# Riboflavin metabolism - Campylobacter coli FB1
KEGG pathway ccof00740
Organism: Campylobacter coli FB1 (Prokaryotes > Bacteria > Campylobacterota > Campylobacter)
Genes are placed on KEGG's reference pathway by orthology. The organism may not use every step.
Class: Metabolism > Metabolism of cofactors and vitamins

Riboflavin biosynthesis, plants and bacteria, GTP => riboflavin/FMN/FAD (module M00125, partly present):
1. GTP => 2,5-Diamino-6-(5-phospho-D-ribosylamino)pyrimidin-4(3H)-one. GTP + 4 H2O <=> Formate + 2,5-Diamino-6-(5-phospho-D-ribosylamino)pyrimidin-4(3H)-one + 2 Orthophosphate (R00425, EC 3.5.4.25). Catalysed by GTP cyclohydrolase II: ribA (VC76_04815); 3,4-dihydroxy 2-butanone 4-phosphate synthase / GTP cyclohydrolase II: ribBA (VC76_06420).
2. 2,5-Diamino-6-(5-phospho-D-ribosylamino)pyrimidin-4(3H)-one => 5-Amino-6-(5'-phosphoribosylamino)uracil. 2,5-Diamino-6-(5-phospho-D-ribosylamino)pyrimidin-4(3H)-one + H2O <=> 5-Amino-6-(5'-phosphoribosylamino)uracil + Ammonia (R03459, EC 3.5.4.26). Catalysed by diaminohydroxyphosphoribosylaminopyrimidine deaminase / 5-amino-6-(5-phosphoribosylamino)uracil reductase: ribD (VC76_00700).
3. 5-Amino-6-(5'-phosphoribosylamino)uracil => 5-Amino-6-(5'-phospho-D-ribitylamino)uracil. 5-Amino-6-(5'-phospho-D-ribitylamino)uracil + NADP+ <=> 5-Amino-6-(5'-phosphoribosylamino)uracil + NADPH + H+ (R03458, EC 1.1.1.193). Catalysed by diaminohydroxyphosphoribosylaminopyrimidine deaminase / 5-amino-6-(5-phosphoribosylamino)uracil reductase: ribD.
4. 5-Amino-6-(5'-phospho-D-ribitylamino)uracil => 5-Amino-6-(1-D-ribitylamino)uracil. Reaction R07280. No gene is listed for this step.
5. New starting compound: D-Ribulose 5-phosphate => L-3,4-Dihydroxybutan-2-one 4-phosphate. D-Ribulose 5-phosphate <=> L-3,4-Dihydroxybutan-2-one 4-phosphate + Formate (R07281, EC 4.1.99.12). Catalysed by 3,4-dihydroxy 2-butanone 4-phosphate synthase / GTP cyclohydrolase II: ribBA.
6. 5-Amino-6-(1-D-ribitylamino)uracil + L-3,4-Dihydroxybutan-2-one 4-phosphate => 6,7-Dimethyl-8-(D-ribityl)lumazine. 5-Amino-6-(1-D-ribitylamino)uracil + L-3,4-Dihydroxybutan-2-one 4-phosphate <=> 6,7-Dimethyl-8-(D-ribityl)lumazine + 2 H2O + Orthophosphate (R04457, EC 2.5.1.78). Catalysed by 6,7-dimethyl-8-ribityllumazine synthase: ribH (VC76_02010).
7. 6,7-Dimethyl-8-(D-ribityl)lumazine => Riboflavin. 2 6,7-Dimethyl-8-(D-ribityl)lumazine <=> Riboflavin + 5-Amino-6-(1-D-ribitylamino)uracil (R00066, EC 2.5.1.9). Catalysed by riboflavin synthase: ribE (VC76_06005).
8. Riboflavin => FMN. ATP + Riboflavin <=> ADP + FMN (R00549, EC 2.7.1.26). Catalysed by riboflavin kinase / FMN adenylyltransferase: ribF (VC76_06335).
9. FMN => FAD. ATP + FMN <=> Diphosphate + FAD (R00161, EC 2.7.7.2). Catalysed by riboflavin kinase / FMN adenylyltransferase: ribF.

Further reactions:
- Dimethylallyl phosphate + Reduced FMN => Prenylated FMNH2. Dimethylallyl phosphate + Reduced FMN <=> Prenylated FMNH2 + Orthophosphate (R11225, EC 2.5.1.129). Catalysed by flavin prenyltransferase: pad1 (VC76_03715).

Compounds on the reference map, across all species:
FAD; GTP; FMN; D-Ribulose 5-phosphate; Dimethylallyl diphosphate; Riboflavin; Ribitol; Reduced riboflavin; 5-Amino-6-(5'-phosphoribosylamino)uracil; 2,5-Diamino-6-(5-phospho-D-ribosylamino)pyrimidin-4(3H)-one; FADH2; Prenol; Lumichrome; Reduced FMN; Dimethylbenzimidazole; 6,7-Dimethyl-8-(D-ribityl)lumazine; 5-Amino-6-(5'-phospho-D-ribitylamino)uracil; 5-Amino-6-(1-D-ribitylamino)uracil; 7-Hydroxy-6-methyl-8-ribityllumazine; L-3,4-Dihydroxybutan-2-one 4-phosphate; 2-Amino-5-formylamino-6-(5-phospho-D-ribosylamino)pyrimidin-4(3H)-one; 2,5-Diamino-6-(5-phospho-D-ribitylamino)pyrimidin-4(3H)-one; Dimethylallyl phosphate; Prenylated FMNH2

Related pathways:
- Pentose phosphate pathway; Pentose and glucuronate interconversions; Purine metabolism; Porphyrin metabolism; Terpenoid backbone biosynthesis
